2014_09_17_deadends (marichards/methanococcus): Glycolysis / Gluconeogenesis
Organism: an organism or community that the file does not name
12 reactions and 13 genes.
The model file names no subsystems; reactions are grouped by the subsystem or pathway that their identifiers have in BiGG, VMH, KEGG or MetaCyc, so a group may be only a fragment of its pathway.

reaction | equation | compartment | EC | gene rule | PMID
rxn00459_c0: 2-Phospho-D-glycerate hydro-lyase | 2-Phospho-D-glycerate ⇌ H2O + Phosphoenolpyruvate | cytosol | 4.2.1.11 | mmp0396 | -
rxn00148_c0: ATP:pyruvate O2-phosphotransferase | ATP + Pyruvate ⇌ ADP + Phosphoenolpyruvate | cytosol | 2.7.1.40 | mmp1605 | -
rxn00011_c0: pyruvate:thiamin diphosphate acetaldehydetransferase | H + Pyruvate + TPP → CO2 + 2-Hydroxyethyl-ThPP | cytosol | 1.2.4.1, 2.2.1.6, 4.1.1.1 | mmp0651 and mmp0650 | -
rxn00175_c0: Acetate:CoA ligase (AMP-forming) | H + CoA + Acetate + ATP → Acetyl-CoA + PPi + AMP | cytosol | 6.2.1.1 | mmp0148 | -
rxn01106_c0: 2-Phospho-D-glycerate 2,3-phosphomutase | 2-Phospho-D-glycerate ⇌ 3-Phosphoglycerate | cytosol | 5.4.2.1, 5.4.2.11, 5.4.2.12 | mmp0598 or mmp1439 or mmp0112 | -
rxn01100_c0: ATP:3-phospho-D-glycerate 1-phosphotransferase | H + ATP + 3-Phosphoglycerate ⇌ ADP + 1_3-Bisphospho-D-glycerate | cytosol | 2.7.2.3 | mmp1532 | -
rxn00782_c0: D-Glyceraldehyde-3-phosphate:NADP+ oxidoreductase(phosphorylating) | NADPH + 1_3-Bisphospho-D-glycerate → NADP + Phosphate + Glyceraldehyde3-phosphate | cytosol | 1.2.1.13, 1.2.1.59 | mmp0325 | -
rxn00781_c0: D-Glyceraldehyde-3-phosphate:NAD+ oxidoreductase(phosphorylating) | NADP + Phosphate + Glyceraldehyde3-phosphate ⇌ NADPH + 1_3-Bisphospho-D-glycerate | cytosol | 1.2.1.12, 1.2.1.59 | mmp0325 | -
rxn00747_c0: D-Glyceraldehyde-3-phosphate ketol-isomerase | Glyceraldehyde3-phosphate ⇌ Glycerone-phosphate | cytosol | 5.3.1.1 | mmp0687 | -
rxn01977_c0: alpha-D-Glucose 6-phosphate ketol-isomerase | D-glucose-6-phosphate ⇌ beta-D-Glucose_6-phosphate | cytosol | 5.1.3.15, 5.3.1.9 | mmp1295 | -
rxn02380_c0: beta-D-Glucose 6-phosphate ketol-isomerase | beta-D-Glucose_6-phosphate ⇌ D-fructose-6-phosphate | cytosol | 5.3.1.9 | mmp1295 | -
rxn00172_c0: Acetate:CoA ligase (ADP-forming) | CoA + Acetate + ATP → Acetyl-CoA + Phosphate + ADP | cytosol | 6.2.1.13 | mmp0253 | -

Genes: mmp0396, mmp1295, mmp0325, mmp0651, mmp0650, mmp0148, mmp0598, mmp1439, mmp0112, mmp1605, mmp1532, mmp0687, mmp0253